Path2Models BMID000000141133: Biosynthesis of type II polyketide products
Organism: Nitrosococcus halophilus (strain Nc4)
1 reaction and 2 genes.
The model assigns no subsystems; reactions are grouped by the KEGG pathway of their KEGG reaction, so a group may be only a fragment of its pathway. Arrows are two-way because the pipeline did not curate directions.

1. FMNH2:NAD+ oxidoreductase (MNXR55427_i), EC 1.5.1.-, 1.5.1.29, 1.5.1.39, 1.5.1.41, 1.5.1.42
   2 H(+) + NADH(2-) + flavin mononucleotide <=> FMNH2 + NAD(+)  (intracellular)
   Genes: MetaCyc_GHH2_1365_MONOMER or MetaCyc_GHH2_1546_MONOMER

Genes: MetaCyc_GHH2_1365_MONOMER, MetaCyc_GHH2_1546_MONOMER